One subsystem of Model Exported from COBRA Toolbox (emilpaulitz/PCM), a genome-scale metabolic model of Arabidopsis thaliana: 3 reactions and 8 genes.

reaction | equation | compartment | EC | gene rule | PMID
NADPH:NAD+ oxidoreductase | NAD+ + NADPH ⇌ NADH + NADP+ | chloroplast | 1.6.1.1, 1.6.1.2, 1.6.1.3 | - | -
NADP+ 2'-phosphohydrolase | H2O, water + NADP+ → NAD+ + Orthophosphate | chloroplast | 3.1.3.108 | GRMZM5G839422_T01.CDS or GRMZM2G110063_T01.CDS or GRMZM2G110063_T02.CDS | -
ATP:NADH 2'-phosphotransferase | Adenosine 5-triphosphate + NADH → NADPH + Adenosine 5-diphosphate + H+, proton | chloroplast | 2.7.1.86 | Potri.001G256100 or Potri.009G051500 or Potri.T085300 or Potri.011G104400 or Potri.T085900 | -

Subsystem: MetaCyc:NAD(P)/NADPH interconversion